SRR9220585.asm1 (Gibbons-Lab/2021_microbiome_course_data): Fructose and mannose metabolism
Organism: an organism or community that the file does not name
9 reactions and 16 genes.
The model file names no subsystems; reactions are grouped by the subsystem or pathway that their identifiers have in BiGG, VMH, KEGG or MetaCyc, so a group may be only a fragment of its pathway.

1. A6PAG
   ATP + D-Galactose -> ADP + D-Galactose 6-phosphate + H+  (cytosol)
   Genes: k141_300_98

2. A6PAG2
   ATP + Beta D-Galactose -> ADP + D-Galactose 6-phosphate + H+  (cytosol)
   Genes: k141_300_98

3. CD6P
   CTP + D-Fructose 6-phosphate -> CDP + D-Fructose 1,6-bisphosphate + H+  (cytosol)
   Genes: k141_360_87

4. D Fructose 1 phosphate D glyceraldehyde 3 phosphate lyase, EC 4.1.2.13
   D-Fructose 1-phosphate <-> Dihydroxyacetone phosphate + D-Glyceraldehyde  (cytosol)
   Genes: k141_1677_152 or k141_1694_45 or k141_1726_58 or k141_1792_128 or k141_971_2
   Rhea 30851, 30852; KEGG R02568; MetaNetX MNXR99460

5. ID6P
   D-Fructose 6-phosphate + ITP -> D-Fructose 1,6-bisphosphate + H+ + IDP  (cytosol)
   Genes: k141_360_87

6. Mannose 1 phosphate guanylyltransferase, EC 2.7.7.13
   GTP + H+ + D-Mannose 1-phosphate -> GDP-D-mannose + Diphosphate  (cytosol)
   Genes: k141_1458_9 or k141_1459_2 or k141_1851_21 or k141_494_13
   Rhea 15229, 15230; KEGG R00885; MetaNetX MNXR101375

7. L-rhamnose transport via proton symport
   H+ [extracellular space] + L-Rhamnose [extracellular space] -> H+ [cytosol] + L-Rhamnose [cytosol]
   Genes: k141_10_163
   Rhea 29947, 29948; MetaNetX MNXR104041

8. D sorbitol dehydrogenase  D fructose producing, EC 1.1.1.14, 1.1.1.15
   NAD+ + D-Sorbitol -> D-Fructose + H+ + NADH  (cytosol)
   Genes: k141_1097_10 or k141_10_162 or k141_10_164 or k141_1966_13
   Rhea 33031, 33032; KEGG R00875; MetaNetX MNXR104283

9. UTP:D-fructose-6-phosphate 1-phosphotransferase EC:2.7.1.11
   D-Fructose 6-phosphate + UTP -> D-Fructose 1,6-bisphosphate + H+ + UDP  (cytosol)
   Genes: k141_360_87
   MetaNetX MNXR105312

Genes: k141_300_98, k141_360_87, k141_1677_152, k141_1694_45, k141_1726_58, k141_1792_128, k141_971_2, k141_1458_9, k141_1459_2, k141_1851_21, k141_494_13, k141_10_163, k141_1097_10, k141_10_162, k141_10_164, k141_1966_13